AGORA2 Salmonella enterica subsp enterica serovar Agona str 12 A 06: Unassigned
Organism: Salmonella enterica subsp enterica serovar Agona str 12 A 06
6 reactions and 14 genes.

- H+ + Oxaloacetate => CO2 + Pyruvate in the cytosol. Oxaloacetate Decarboxylase (EC 1.1.1.38, 1.1.1.40, 4.1.1.-, 4.1.1.3), encoded by SA12_RS15415 or SA12_RS21765 or SA12_RS05320. KEGG R00219; MetaNetX MNXR102097.
- ATP + H+ + Propionate => Propinol adenylate + Diphosphate in the cytosol. Propanoate:CoA ligase (AMP-forming) irreversible, encoded by SA12_RS14695 or WP_000083877.1.
- Propinol adenylate + CoA <=> AMP + H+ + Propanoyl-CoA in the cytosol. Propinol Adenylate:Coa Ligase (AMP-Forming) Ec:6.2.1.17 Ec:6.2.1.1, encoded by WP_000083877.1 or SA12_RS14695. MetaNetX MNXR5630.
- ATP + D-glycerate => 3-Phospho-D-glycerate + ADP + H+ in the cytosol. ATP:(R)-Glycerate 3-Phosphotransferase Ec:2.7.1.31, encoded by (WP_000706487.1 or SA12_RS09520 or WP_000706369.1 or SA12_RS02535 or SA12_RS04060 or WP_000706331.1) or (SA12_RS09240 or SA12_RS06090). MetaNetX MNXR2756.
- Isocitrate + NADP+ <=> oxalatosuccinate(3-) + H+ + NADPH in the cytosol. Isocitrate:NADP+ Oxidoreductase (Decarboxylating) Ec:1.1.1.42, encoded by SA12_RS16625. KEGG R01899; MetaNetX MNXR105340.
- oxalatosuccinate(3-) + H+ => 2-Oxoglutarate + CO2 in the cytosol. Oxalosuccinate:NADP+ Oxidoreductase (Decarboxylating) Ec:1.1.1.42, encoded by SA12_RS16625. KEGG R00268; MetaNetX MNXR105305.